Lactobacillus agilis strain UMNLA4 (Tjmoutinho/Lactobacillus): Valine, leucine and isoleucine degradation
Organism: Ligilactobacillus agilis
4 reactions and 2 genes.
The model file names no subsystems; reactions are grouped by the subsystem or pathway that their identifiers have in BiGG, VMH, KEGG or MetaCyc, so a group may be only a fragment of its pathway.

reaction | equation | compartment | EC | gene rule | PMID
L-Isoleucine:2-oxoglutarate aminotransferase | 2-Oxoglutarate + L-Isoleucine <=> L-Glutamate + 3MOP | cytosol | 2.6.1.42 | 1601_._18_._peg_._912 | -
L-Valine:2-oxoglutarate aminotransferase | 2-Oxoglutarate + L-Valine <=> L-Glutamate + 3-Methyl-2-oxobutanoate | cytosol | 2.6.1.42, 2.6.1.6 | 1601_._18_._peg_._912 | -
L-Leucine:2-oxoglutarate aminotransferase | 2-Oxoglutarate + L-Leucine <=> L-Glutamate + 4MOP | cytosol | 2.6.1.42, 2.6.1.6, 2.6.1.67 | 1601_._18_._peg_._912 | -
acetyl-CoA:propanoyl-CoA 2-C-acetyltransferase | Acetyl-CoA + Propionyl-CoA <=> CoA + 2-Methylacetoacetyl-CoA | cytosol | 2.3.1.16, 2.3.1.9 | 1601_._18_._peg_._487 | -